Pathway: Quorum sensing - Synechococcus sp. CC9311
KEGG pathway syg02024
Organism: Synechococcus sp. CC9311 (Prokaryotes > Bacteria > Cyanobacteriota > Synechococcus)
The steps and any description are KEGG's general ones. This genome's genes are matched to them by orthology.
Class: Cellular Processes > Cellular community - prokaryotes

Genes
- sync_1374: conserved hypothetical protein [K03666]
- sync_0462: putative anthranilate synthase component I [K01657; EC 4.1.3.27]
- sync_2909: phospho-2-dehydro-3-deoxyheptonate aldolase [K01626; EC 2.5.1.54]
- sync_0455: glutamate decarboxylase [K01580; EC 4.1.1.15]
- sync_2670: Antibiotic biosynthesis monooxygenase [K11530; EC 5.3.1.32]
- sync_2119: Periplasmic binding protein-like II superfamily protein [K02055]
- fadD-1 (sync_0608): Long-chain acyl-CoA synthetase [K01897; EC 6.2.1.3]
- fadD-2 (sync_1515): long-chain-fatty-acid-CoA ligase [K01897; EC 6.2.1.3]
- fcs (sync_1471): feruloyl-CoA synthetase [K01897; EC 6.2.1.3]
- sync_2765: transcriptional regulator, Crp/Fnr family protein [K10914]
- ribD (sync_0821): riboflavin biosynthesis protein RibD [K11752; EC 3.5.4.26, 1.1.1.193]
- sync_0939: ABC transporter, substrate binding protein, possibly oligopeptides [K02035]
- dppB (sync_0938): ABC-type oligopeptide transport system permease [K02033]
- dppC (sync_0676): ABC-type peptide transporter permease component [K02034]
- sync_2703: ABC transporter, ATP binding component, possibly for oligopeptides [K02031]
- sync_2095: Inner membrane protein oxaA [K03217]
- secE (sync_2729): preprotein translocase, SecE subunit [K03073]
- secG (sync_2277): preprotein translocase, SecG subunit [K03075]
- secY (sync_0419): preprotein translocase, SecY subunit [K03076]
- secA (sync_0086): preprotein translocase, SecA subunit [K03070; EC 7.4.2.8]
- ftsY (sync_0011): signal recognition particle-docking protein FtsY [K03110]
- ffh (sync_0766): signal recognition particle protein [K03106; EC 3.6.5.4]
